# Fructose and mannose metabolism - Rhizobium etli CFN 42
KEGG pathway ret00051
Organism: Rhizobium etli CFN 42 (Prokaryotes > Bacteria > Alphaproteobacteria > Rhizobium)
Genes are placed on KEGG's reference pathway by orthology. The organism may not use every step.
Class: Metabolism > Carbohydrate metabolism

[GDP-L-Fuc biosynthesis, GDP-Man => GDP-L-Fuc (module M01016, complete in this genome)]
1) GDP-mannose => GDP-4-dehydro-6-deoxy-D-mannose. GDP-mannose <=> GDP-4-dehydro-6-deoxy-D-mannose + H2O (R00888, EC 4.2.1.47). Catalysed by GDPmannose 4,6-dehydratase: noeL1 (RHE_CH00762), noeL2 (RHE_CH01350).
2) GDP-4-dehydro-6-deoxy-D-mannose => GDP-L-fucose. GDP-L-fucose + NADP+ <=> GDP-4-dehydro-6-deoxy-D-mannose + NADPH + H+ (R05692, EC 1.1.1.271). Catalysed by GDP-L-fucose synthase: nolK (RHE_CH00763).

[GDP-Man biosynthesis, Man => GDP-Man (module M01015, partly present)]
1) D-Mannose => D-Mannose 6-phosphate. Reaction R01326. No gene is listed for this step.
2) D-Mannose 6-phosphate <=> D-Mannose 1-phosphate (R01818, EC 5.4.2.8). Catalysed by phosphomannomutase: noeK (RHE_CH03243).
3) D-Mannose 1-phosphate => GDP-mannose. GTP + D-Mannose 1-phosphate <=> Diphosphate + GDP-mannose (R00885, EC 2.7.7.13). Catalysed by mannose-1-phosphate guanylyltransferase: noeJ (RHE_CH03244).

[Further reactions]
- D-Fructose => D-Fructose 6-phosphate. ATP + D-Fructose <=> ADP + D-Fructose 6-phosphate (R00760, EC 2.7.1.4). Catalysed by fructokinase: frk (RHE_CH00475).
- D-Fructose 6-phosphate <=> D-Fructose 1,6-bisphosphate. Diphosphate + D-Fructose 6-phosphate <=> Orthophosphate + D-Fructose 1,6-bisphosphate (R00764, EC 2.7.1.90). Catalysed by diphosphate-dependent phosphofructokinase: pfk (RHE_CH02862).
- D-Fructose 1,6-bisphosphate <=> D-Glyceraldehyde 3-phosphate. D-Fructose 1,6-bisphosphate <=> Glycerone phosphate + D-Glyceraldehyde 3-phosphate (R01068, EC 4.1.2.13). Catalysed by fructose-bisphosphate aldolase, class I: fbaB (RHE_CH03500).
- D-Glyceraldehyde 3-phosphate <=> Glycerone phosphate (R01015, EC 5.3.1.1). Catalysed by triosephosphate isomerase (TIM): tpiAch (RHE_CH02186).
- D-Fructose 1-phosphate <=> Glycerone phosphate + D-Glyceraldehyde (R02568, EC 4.1.2.13). Catalysed by fructose-bisphosphate aldolase, class I: fbaB.
- D-Mannose => D-Mannose 6-phosphate. Protein N(pi)-phospho-L-histidine + D-Mannose <=> Protein histidine + D-Mannose 6-phosphate (R02630, EC 2.7.1.191). Catalysed by mannose PTS system EIIA component: RHE_CH00033.
- L-Rhamnose <=> L-Rhamnulose (R02437, EC 5.3.1.14). Catalysed by L-rhamnose isomerase / sugar isomerase: RHE_PE00292.
- D-Sorbitol <=> D-Fructose. D-Sorbitol + NAD+ <=> D-Fructose + NADH + H+ (R00875, EC 1.1.1.14). Catalysed by L-iditol 2-dehydrogenase: RHE_CH02965, RHE_PD00350.
- alpha-D-Glucose <=> D-Fructose (R00878, EC 5.3.1.5). Catalysed by xylose isomerase: xylA (RHE_CH03648).
- L-Fucose => L-Fucono-1,5-lactone. L-Fucose + NAD+ <=> L-Fucono-1,5-lactone + NADH + H+ (R08926, EC 1.1.1.122). Catalysed by D-threo-aldose 1-dehydrogenase: RHE_CH00494, RHE_PF00418.
- L-Fuconate => 2-Dehydro-3-deoxy-L-fuconate. L-Fuconate <=> 2-Dehydro-3-deoxy-L-fuconate + H2O (R03688, EC 4.2.1.68). Catalysed by L-fuconate dehydratase: RHE_PE00430.
- 2-Dehydro-3-deoxy-L-fuconate => 2,4-Diketo-3-deoxy-L-fuconate. 2-Dehydro-3-deoxy-L-fuconate + NAD+ <=> 2,4-Diketo-3-deoxy-L-fuconate + NADH + H+ (R10690, EC 1.1.1.434). Catalysed by 2-dehydro-3-deoxy-L-fuconate 4-dehydrogenase: RHE_PE00431.
- Mannitol <=> D-Fructose. Mannitol + NAD+ <=> D-Fructose + NADH + H+ (R00868, EC 1.1.1.67). Catalysed by mannitol 2-dehydrogenase: mtlK (RHE_CH03678).
- D-Mannitol 1-phosphate <=> Mannitol. D-Mannitol 1-phosphate + H2O <=> Mannitol + Orthophosphate (R02167, EC 3.1.3.22). Catalysed by mannitol-1-/sugar-/sorbitol-6-phosphatase: RHE_CH01546, RHE_CH01779.

[Modules complete in this genome]
- GDP-L-Fuc biosynthesis, GDP-Man => GDP-L-Fuc (M01016)
